# Degradation of aromatic compounds - Dechloromonas aromatica
KEGG pathway dar01220
Organism: Dechloromonas aromatica (Prokaryotes > Bacteria > Betaproteobacteria > Dechloromonas)
Genes are placed on KEGG's reference pathway by orthology. The organism may not use every step.
Class: Pathway map

Microorganisms are known to be capable of degrading diverse chemical substances including man-made chemicals in the environment that are mostly aromatic compounds. This diagram illustrates combination patterns of reaction modules for biodegradation of aromatic compounds, consisting of three main types of ring dihydroxylation modules, followed by meta- or ortho-cleavage modules, together with an optional preprocessing module for converting methyl group to carboxyl group on the aromatic ring.

Catechol meta-cleavage, catechol => acetyl-CoA / 4-methylcatechol => propanoyl-CoA (module M00569, complete in this genome)
1) Catechol => 2-Hydroxymuconate semialdehyde. Catechol + Oxygen <=> 2-Hydroxymuconate semialdehyde (R00816, EC 1.13.11.2). Catalysed by catechol 2,3-dioxygenase: Daro_2776, Daro_3789, Daro_3805.
2) 2-Hydroxymuconate semialdehyde => 2-Hydroxymuconate. 2-Hydroxymuconate semialdehyde + NAD+ + H2O <=> 2-Hydroxymuconate + NADH + H+ (R02762, EC 1.2.1.85). Catalysed by aminomuconate-semialdehyde/2-hydroxymuconate-6-semialdehyde dehydrogenase: Daro_2775, Daro_3787, Daro_3806.
3) 2-Hydroxymuconate <=> gamma-Oxalocrotonate (R03966, EC 5.3.2.6). Catalysed by 4-oxalocrotonate tautomerase: Daro_0360, Daro_3780.
4) gamma-Oxalocrotonate => 2-Hydroxy-2,4-pentadienoate. gamma-Oxalocrotonate <=> 2-Hydroxy-2,4-pentadienoate + CO2 (R02602, EC 4.1.1.77). Catalysed by 2-oxo-3-hexenedioate decarboxylase: Daro_2773, Daro_3781.
Alternative to steps 2-4: 2-Hydroxymuconate semialdehyde => 2-Hydroxy-2,4-pentadienoate. 2-Hydroxy-2,4-pentadienoate + Formate <=> 2-Hydroxymuconate semialdehyde + H2O (R02604, EC 3.7.1.9). Catalysed by 2-hydroxymuconate-semialdehyde hydrolase: Daro_1331, Daro_3786.
5) 2-Hydroxy-2,4-pentadienoate => 4-Hydroxy-2-oxopentanoate. 2-Hydroxy-2,4-pentadienoate + H2O <=> 4-Hydroxy-2-oxopentanoate (R02601, EC 4.2.1.80). Catalysed by 2-keto-4-pentenoate hydratase: Daro_0905, Daro_1354, Daro_3242; 2-oxopent-4-enoate/cis-2-oxohex-4-enoate hydratase: Daro_2774, Daro_3785.
6) 4-Hydroxy-2-oxopentanoate => Pyruvate + Acetaldehyde. Acetaldehyde + Pyruvate <=> 4-Hydroxy-2-oxopentanoate (R00750, EC 4.1.3.39). Catalysed by 4-hydroxy 2-oxovalerate aldolase: Daro_3238; 4-hydroxy-2-oxovalerate/4-hydroxy-2-oxohexanoate aldolase: Daro_0907, Daro_1356, Daro_3782, Daro_3808.
7) Acetaldehyde => Acetyl-CoA. Acetaldehyde + CoA + NAD+ <=> Acetyl-CoA + NADH + H+ (R00228, EC 1.2.1.10). Catalysed by acetaldehyde dehydrogenase: Daro_3239; acetaldehyde/propanal dehydrogenase: Daro_0906, Daro_1355, Daro_3783, Daro_3807.
8) New starting compound: 4-Methylcatechol => 2-Hydroxy-5-methyl-cis,cis-muconic semialdehyde. 4-Methylcatechol + Oxygen <=> 2-Hydroxy-5-methyl-cis,cis-muconic semialdehyde (R05295, EC 1.13.11.2). Catalysed by catechol 2,3-dioxygenase: Daro_2776, Daro_3789, Daro_3805.
9) 2-Hydroxy-5-methyl-cis,cis-muconic semialdehyde => 2-Hydroxy-5-methyl-cis,cis-muconate. 2-Hydroxy-5-methyl-cis,cis-muconic semialdehyde + NAD+ + H2O <=> 2-Hydroxy-5-methyl-cis,cis-muconate + NADH + H+ (R05353, EC 1.2.1.85). Catalysed by aminomuconate-semialdehyde/2-hydroxymuconate-6-semialdehyde dehydrogenase: Daro_2775, Daro_3787, Daro_3806.
10) 2-Hydroxy-5-methyl-cis,cis-muconate <=> 2-Oxo-5-methyl-cis-muconate (R05389, EC 5.3.2.6). Catalysed by 4-oxalocrotonate tautomerase: Daro_0360, Daro_3780.
11) 2-Oxo-5-methyl-cis-muconate => 2-Hydroxy-cis-hex-2,4-dienoate. 2-Oxo-5-methyl-cis-muconate <=> 2-Hydroxy-cis-hex-2,4-dienoate + CO2 (R05374, EC 4.1.1.77). Catalysed by 2-oxo-3-hexenedioate decarboxylase: Daro_2773, Daro_3781.
Alternative to steps 9-11: 2-Hydroxy-5-methyl-cis,cis-muconic semialdehyde => 2-Hydroxy-cis-hex-2,4-dienoate. 2-Hydroxy-5-methyl-cis,cis-muconic semialdehyde + H2O <=> Formate + 2-Hydroxy-cis-hex-2,4-dienoate (R05865, EC 3.7.1.9). Catalysed by 2-hydroxymuconate-semialdehyde hydrolase: Daro_1331, Daro_3786.
12) 2-Hydroxy-cis-hex-2,4-dienoate => 4-Hydroxy-2-oxohexanoic acid. 2-Hydroxy-cis-hex-2,4-dienoate + H2O <=> 4-Hydroxy-2-oxohexanoic acid (R05864, EC 4.2.1.132). Catalysed by 2-oxopent-4-enoate/cis-2-oxohex-4-enoate hydratase: Daro_2774, Daro_3785.
13) 4-Hydroxy-2-oxohexanoic acid => Pyruvate + Propanal. Propanal + Pyruvate <=> 4-Hydroxy-2-oxohexanoic acid (R05298, EC 4.1.3.43). Catalysed by 4-hydroxy-2-oxovalerate/4-hydroxy-2-oxohexanoate aldolase: Daro_0907, Daro_1356, Daro_3782, Daro_3808.
14) Propanal => Propanoyl-CoA. Propanal + NAD+ + CoA <=> Propanoyl-CoA + NADH + H+ (R09097, EC 1.2.1.87). Catalysed by acetaldehyde/propanal dehydrogenase: Daro_0906, Daro_1355, Daro_3783, Daro_3807.

Benzoate degradation, benzoate => catechol / methylbenzoate => methylcatechol (module M00551, complete in this genome)
1) Benzoate => (1R,6S)-1,6-Dihydroxycyclohexa-2,4-diene-1-carboxylate. Benzoate + NADH + H+ + Oxygen <=> (1R,6S)-1,6-Dihydroxycyclohexa-2,4-diene-1-carboxylate + NAD+ (R05621, EC 1.14.12.10). Catalysed by benzoate/toluate 1,2-dioxygenase subunit alpha: Daro_2778; benzoate/toluate 1,2-dioxygenase subunit beta: Daro_2779; benzoate/toluate 1,2-dioxygenase reductase component: Daro_1359, Daro_2780.
2) (1R,6S)-1,6-Dihydroxycyclohexa-2,4-diene-1-carboxylate => Catechol. (1R,6S)-1,6-Dihydroxycyclohexa-2,4-diene-1-carboxylate + NAD+ <=> Catechol + NADH + CO2 + H+ (R00813, EC 1.3.1.25). Catalysed by dihydroxycyclohexadiene carboxylate dehydrogenase: Daro_2781.
3) New starting compound: Toluate => cis-1,2-Dihydroxy-4-methylcyclohexa-3,5-diene-1-carboxylate. Toluate + Oxygen + NADH + H+ <=> cis-1,2-Dihydroxy-4-methylcyclohexa-3,5-diene-1-carboxylate + NAD+ (R05290, EC 1.14.12.-). Catalysed by benzoate/toluate 1,2-dioxygenase subunit alpha: Daro_2778; benzoate/toluate 1,2-dioxygenase subunit beta: Daro_2779; benzoate/toluate 1,2-dioxygenase reductase component: Daro_1359, Daro_2780.
4) cis-1,2-Dihydroxy-4-methylcyclohexa-3,5-diene-1-carboxylate => 4-Methylcatechol. cis-1,2-Dihydroxy-4-methylcyclohexa-3,5-diene-1-carboxylate + NAD+ <=> 4-Methylcatechol + CO2 + NADH + H+ (R05292, EC 1.3.1.67). Catalysed by dihydroxycyclohexadiene carboxylate dehydrogenase: Daro_2781.
5) New starting compound: o-Toluate => 1,2-Dihydroxy-6-methylcyclohexa-3,5-dienecarboxylate. o-Toluate + Oxygen + NADH + H+ <=> 1,2-Dihydroxy-6-methylcyclohexa-3,5-dienecarboxylate + NAD+ (R05428, EC 1.14.12.-). Catalysed by benzoate/toluate 1,2-dioxygenase subunit alpha: Daro_2778; benzoate/toluate 1,2-dioxygenase subunit beta: Daro_2779; benzoate/toluate 1,2-dioxygenase reductase component: Daro_1359, Daro_2780.
6) 1,2-Dihydroxy-6-methylcyclohexa-3,5-dienecarboxylate => 2,3-Dihydroxytoluene. 1,2-Dihydroxy-6-methylcyclohexa-3,5-dienecarboxylate + NAD+ <=> 2,3-Dihydroxytoluene + NADH + CO2 + H+ (R05314, EC 1.3.1.68). Catalysed by dihydroxycyclohexadiene carboxylate dehydrogenase: Daro_2781.
7) New starting compound: m-Methylbenzoate => 1,6-Dihydroxy-5-methylcyclohexa-2,4-dienecarboxylate. m-Methylbenzoate + NADH + Oxygen + H+ <=> 1,6-Dihydroxy-5-methylcyclohexa-2,4-dienecarboxylate + NAD+ (R05665, EC 1.14.12.-). Catalysed by benzoate/toluate 1,2-dioxygenase subunit alpha: Daro_2778; benzoate/toluate 1,2-dioxygenase subunit beta: Daro_2779; benzoate/toluate 1,2-dioxygenase reductase component: Daro_1359, Daro_2780.
8) 1,6-Dihydroxy-5-methylcyclohexa-2,4-dienecarboxylate => 2,3-Dihydroxytoluene. 1,6-Dihydroxy-5-methylcyclohexa-2,4-dienecarboxylate + NAD+ <=> 2,3-Dihydroxytoluene + CO2 + NADH + H+ (R05309, EC 1.3.1.-). Catalysed by dihydroxycyclohexadiene carboxylate dehydrogenase: Daro_2781.

Benzene degradation, benzene => catechol (module M00548, complete in this genome)
1) Benzene => Phenol. Benzene + Oxygen + NADH + H+ <=> Phenol + NAD+ + H2O (R10042, EC 1.14.13.244). Catalysed by phenol/toluene 2-monooxygenase (NADH) P3/A3: Daro_3794; phenol/toluene 2-monooxygenase (NADH) P1/A1: Daro_3796; phenol/toluene 2-monooxygenase (NADH) P2/A2: Daro_3795; phenol/toluene 2-monooxygenase (NADH) P4/A4: Daro_3793; phenol/toluene 2-monooxygenase (NADH) P5/A5: Daro_3792; phenol/toluene 2-monooxygenase (NADH) P0/A0: Daro_3797.
2) Phenol => Catechol. Phenol + Oxygen + NADH + H+ <=> Catechol + NAD+ + H2O (R10043, EC 1.14.13.244). Catalysed by phenol/toluene 2-monooxygenase (NADH) P3/A3: Daro_3794; phenol/toluene 2-monooxygenase (NADH) P1/A1: Daro_3796; phenol/toluene 2-monooxygenase (NADH) P2/A2: Daro_3795; phenol/toluene 2-monooxygenase (NADH) P4/A4: Daro_3793; phenol/toluene 2-monooxygenase (NADH) P5/A5: Daro_3792; phenol/toluene 2-monooxygenase (NADH) P0/A0: Daro_3797.

Trans-cinnamate degradation, trans-cinnamate => acetyl-CoA (module M00545, partly present)
1) trans-Cinnamate => cis-3-(3-Carboxyethenyl)-3,5-cyclohexadiene-1,2-diol. Reaction R06783. No gene is listed for this step.
2) cis-3-(3-Carboxyethenyl)-3,5-cyclohexadiene-1,2-diol => trans-2,3-Dihydroxycinnamate. Reaction R06785. No gene is listed for this step.
3) From the substrate of step 1: trans-Cinnamate => trans-3-Hydroxycinnamate. Reaction R06781. No gene is listed for this step.
4) trans-3-Hydroxycinnamate => trans-2,3-Dihydroxycinnamate. Reaction R06787. No gene is listed for this step.
5) trans-2,3-Dihydroxycinnamate => 2-Hydroxy-6-ketononatrienedioate. trans-2,3-Dihydroxycinnamate + Oxygen <=> 2-Hydroxy-6-ketononatrienedioate (R06788, EC 1.13.11.16). Catalysed by 2,3-dihydroxyphenylpropionate 1,2-dioxygenase: Daro_0901, Daro_1353.
6) 2-Hydroxy-6-ketononatrienedioate => 2-Hydroxy-2,4-pentadienoate. 2-Hydroxy-6-ketononatrienedioate + H2O <=> 2-Hydroxy-2,4-pentadienoate + Fumarate (R06789, EC 3.7.1.14). Catalysed by 2-hydroxy-6-oxonona-2,4-dienedioate hydrolase: Daro_0911, Daro_1361.
7) 2-Hydroxy-2,4-pentadienoate => 4-Hydroxy-2-oxopentanoate. Reaction R02601 (Daro_0905, Daro_1354, Daro_3242, Daro_2774, Daro_3785), as in step 5 of module M00569.
8) 4-Hydroxy-2-oxopentanoate => Acetaldehyde. Reaction R00750 (Daro_3238, Daro_0907, Daro_1356, Daro_3782, Daro_3808), as in step 6 of module M00569.
9) Acetaldehyde => Acetyl-CoA. Reaction R00228 (Daro_3239, Daro_0906, Daro_1355, Daro_3783, Daro_3807), as in step 7 of module M00569.

Further reactions
5-Carboxymethyl-2-hydroxymuconate <=> 5-Carboxy-2-oxohept-3-enedioate (R04379, EC 5.3.3.10). Catalysed by 5-carboxymethyl-2-hydroxymuconate isomerase: Daro_2149.
Toluene => Benzyl alcohol. Benzyl alcohol + 2 Oxidized ferredoxin + H2O <=> Toluene + Oxygen + 2 Reduced ferredoxin + 2 H+ (R02550, EC 1.14.13.-). Catalysed by toluene monooxygenase system protein A: Daro_3820; toluene monooxygenase system protein B: Daro_3819; toluene monooxygenase system ferredoxin subunit: Daro_3818; toluene monooxygenase system protein D: Daro_3817; toluene monooxygenase system protein E: Daro_3816; toluene monooxygenase electron transfer component: Daro_3815.
Succinate + 2-Hydroxy-2,4-pentadienoate => 2-Hydroxy-6-oxonona-2,4-diene-1,9-dioate. 2-Hydroxy-2,4-pentadienoate + Succinate <=> 2-Hydroxy-6-oxonona-2,4-diene-1,9-dioate + H2O (R02603, EC 3.7.1.14). Catalysed by 2-hydroxy-6-oxonona-2,4-dienedioate hydrolase: Daro_0911, Daro_1361.
Toluate => cis-1,2-Dihydroxy-4-methylcyclohexa-3,5-diene-1-carboxylate. Toluate + Oxygen + NADPH + H+ <=> cis-1,2-Dihydroxy-4-methylcyclohexa-3,5-diene-1-carboxylate + NADP+ (R05291, EC 1.14.12.-). Catalysed by benzoate/toluate 1,2-dioxygenase subunit alpha: Daro_2778; benzoate/toluate 1,2-dioxygenase subunit beta: Daro_2779; benzoate/toluate 1,2-dioxygenase reductase component: Daro_1359, Daro_2780.
cis-1,2-Dihydroxy-4-methylcyclohexa-3,5-diene-1-carboxylate => 4-Methylcatechol. cis-1,2-Dihydroxy-4-methylcyclohexa-3,5-diene-1-carboxylate + NADP+ <=> 4-Methylcatechol + CO2 + NADPH + H+ (R05293, EC 1.3.1.67). Catalysed by dihydroxycyclohexadiene carboxylate dehydrogenase: Daro_2781.
2-Carboxy-2,5-dihydro-5-oxofuran-2-acetate => 2-Oxo-2,3-dihydrofuran-5-acetate. 2-Carboxy-2,5-dihydro-5-oxofuran-2-acetate <=> 2-Oxo-2,3-dihydrofuran-5-acetate + CO2 (R03470, EC 4.1.1.44). Catalysed by 4-carboxymuconolactone decarboxylase: Daro_2931.
Benzoate => (1R,6S)-1,6-Dihydroxycyclohexa-2,4-diene-1-carboxylate. Benzoate + NADPH + H+ + Oxygen <=> (1R,6S)-1,6-Dihydroxycyclohexa-2,4-diene-1-carboxylate + NADP+ (R05622, EC 1.14.12.10). Catalysed by benzoate/toluate 1,2-dioxygenase subunit alpha: Daro_2778; benzoate/toluate 1,2-dioxygenase subunit beta: Daro_2779; benzoate/toluate 1,2-dioxygenase reductase component: Daro_1359, Daro_2780.
2,3-Dihydroxytoluene => 2-Hydroxy-6-keto-2,4-heptadienoate. 2,3-Dihydroxytoluene + Oxygen <=> 2-Hydroxy-6-keto-2,4-heptadienoate (R04089, EC 1.13.11.2). Catalysed by catechol 2,3-dioxygenase: Daro_2776, Daro_3789, Daro_3805.
Toluene => o-Cresol. Toluene + Oxygen + NADH + H+ <=> o-Cresol + NAD+ + H2O (R03560, EC 1.14.13.243). Catalysed by phenol/toluene 2-monooxygenase (NADH) P3/A3: Daro_3794; phenol/toluene 2-monooxygenase (NADH) P1/A1: Daro_3796; phenol/toluene 2-monooxygenase (NADH) P2/A2: Daro_3795; phenol/toluene 2-monooxygenase (NADH) P4/A4: Daro_3793; phenol/toluene 2-monooxygenase (NADH) P5/A5: Daro_3792; phenol/toluene 2-monooxygenase (NADH) P0/A0: Daro_3797.
o-Cresol => 2,3-Dihydroxytoluene. o-Cresol + Oxygen + NADH + H+ <=> 2,3-Dihydroxytoluene + NAD+ + H2O (R03608, EC 1.14.13.243). Catalysed by phenol/toluene 2-monooxygenase (NADH) P3/A3: Daro_3794; phenol/toluene 2-monooxygenase (NADH) P1/A1: Daro_3796; phenol/toluene 2-monooxygenase (NADH) P2/A2: Daro_3795; phenol/toluene 2-monooxygenase (NADH) P4/A4: Daro_3793; phenol/toluene 2-monooxygenase (NADH) P5/A5: Daro_3792; phenol/toluene 2-monooxygenase (NADH) P0/A0: Daro_3797.
Toluene => 3-Cresol. Toluene + Oxygen + NADPH + H+ <=> 3-Cresol + NADP+ + H2O (R03562, EC 1.14.13.-). Catalysed by toluene monooxygenase system protein A: Daro_3820; toluene monooxygenase system protein B: Daro_3819; toluene monooxygenase system ferredoxin subunit: Daro_3818; toluene monooxygenase system protein D: Daro_3817; toluene monooxygenase system protein E: Daro_3816; toluene monooxygenase electron transfer component: Daro_3815.
Toluene => 4-Cresol. Toluene + NADH + H+ + Oxygen <=> 4-Cresol + NAD+ + H2O (R05666, EC 1.14.13.236). Catalysed by toluene monooxygenase system protein A: Daro_3820; toluene monooxygenase system protein B: Daro_3819; toluene monooxygenase system ferredoxin subunit: Daro_3818; toluene monooxygenase system protein D: Daro_3817; toluene monooxygenase system protein E: Daro_3816; toluene monooxygenase electron transfer component: Daro_3815.
Phenol => 4-Hydroxybenzoate. 4-Hydroxybenzoate <=> Phenol + CO2 (R01238, EC 4.1.1.61). Catalysed by flavin prenyltransferase: Daro_0067.
3-Vinylcatechol => 2-Hydroxy-6-oxoocta-2,4,7-trienoate. 3-Vinylcatechol + Oxygen <=> 2-Hydroxy-6-oxoocta-2,4,7-trienoate (R05404, EC 1.13.11.2). Catalysed by catechol 2,3-dioxygenase: Daro_2776, Daro_3789, Daro_3805.
2-Hydroxy-6-oxoocta-2,4,7-trienoate => Acrylic acid + 2-Hydroxy-2,4-pentadienoate. 2-Hydroxy-6-oxoocta-2,4,7-trienoate + H2O <=> 2-Hydroxy-2,4-pentadienoate + Acrylic acid (R05362, EC 3.7.1.9). Catalysed by 2-hydroxymuconate-semialdehyde hydrolase: Daro_1331, Daro_3786.
2,4-Dichlorophenol => 3,5-Dichlorocatechol. 2,4-Dichlorophenol + Oxygen + NADPH + H+ <=> 3,5-Dichlorocatechol + NADP+ + H2O (R03997, EC 1.14.13.20). Catalysed by 2,4-dichlorophenol 6-monooxygenase: Daro_0899.
Ethylbenzene => cis-1,2-Dihydro-3-ethylcatechol. Ethylbenzene + Oxygen + NADH + H+ <=> cis-1,2-Dihydro-3-ethylcatechol + NAD+ (R05440, EC 1.14.12.-). Catalysed by ethylbenzene dioxygenase subunit alpha: Daro_3246; ethylbenzene dioxygenase subunit beta: Daro_3245; ethylbenzene dioxygenase ferredoxin component: Daro_3247.
4-Chlorophenol => 4-Chlorocatechol. 4-Chlorophenol + Oxygen + NADPH + H+ <=> 4-Chlorocatechol + NADP+ + H2O (R05441, EC 1.14.13.20). Catalysed by 2,4-dichlorophenol 6-monooxygenase: Daro_0899.
3-(2,3-Dihydroxyphenyl)propanoate => 2-Hydroxy-6-oxonona-2,4-diene-1,9-dioate. 3-(2,3-Dihydroxyphenyl)propanoate + Oxygen <=> 2-Hydroxy-6-oxonona-2,4-diene-1,9-dioate (R04376, EC 1.13.11.16). Catalysed by 2,3-dihydroxyphenylpropionate 1,2-dioxygenase: Daro_0901, Daro_1353.
2-Fluorobenzoate => 6-Fluorocyclohexadiene-cis,cis-1,2-diol-1-carboxylate. 2-Fluorobenzoate + NADH + H+ + Oxygen <=> 6-Fluorocyclohexadiene-cis,cis-1,2-diol-1-carboxylate + NAD+ (R08101, EC 1.14.12.10). Catalysed by benzoate/toluate 1,2-dioxygenase subunit alpha: Daro_2778; benzoate/toluate 1,2-dioxygenase subunit beta: Daro_2779; benzoate/toluate 1,2-dioxygenase reductase component: Daro_1359, Daro_2780.
3-Fluorobenzoate => 5-Fluorocyclohexadiene-cis,cis-1,2-diol-1-carboxylate. 3-Fluorobenzoate + NADH + H+ + Oxygen <=> 5-Fluorocyclohexadiene-cis,cis-1,2-diol-1-carboxylate + NAD+ (R08109, EC 1.14.12.10). Catalysed by benzoate/toluate 1,2-dioxygenase subunit alpha: Daro_2778; benzoate/toluate 1,2-dioxygenase subunit beta: Daro_2779; benzoate/toluate 1,2-dioxygenase reductase component: Daro_1359, Daro_2780.
5-Fluorocyclohexadiene-cis,cis-1,2-diol-1-carboxylate => 4-Fluorocatechol. 5-Fluorocyclohexadiene-cis,cis-1,2-diol-1-carboxylate + NAD+ <=> 4-Fluorocatechol + NADH + CO2 + H+ (R08112, EC 1.3.1.25). Catalysed by dihydroxycyclohexadiene carboxylate dehydrogenase: Daro_2781.
4-Fluorobenzoate => 4-Fluorocyclohexadiene-cis,cis-1,2-diol-1-carboxylate. 4-Fluorobenzoate + NADH + H+ + Oxygen <=> 4-Fluorocyclohexadiene-cis,cis-1,2-diol-1-carboxylate + NAD+ (R08110, EC 1.14.12.10). Catalysed by benzoate/toluate 1,2-dioxygenase subunit alpha: Daro_2778; benzoate/toluate 1,2-dioxygenase subunit beta: Daro_2779; benzoate/toluate 1,2-dioxygenase reductase component: Daro_1359, Daro_2780.
4-Fluorocyclohexadiene-cis,cis-1,2-diol-1-carboxylate => 4-Fluorocatechol. 4-Fluorocyclohexadiene-cis,cis-1,2-diol-1-carboxylate + NAD+ <=> 4-Fluorocatechol + NADH + CO2 + H+ (R08113, EC 1.3.1.25). Catalysed by dihydroxycyclohexadiene carboxylate dehydrogenase: Daro_2781.

Modules complete in this genome
Benzene degradation, benzene => catechol (M00548)
Benzoate degradation, benzoate => catechol / methylbenzoate => methylcatechol (M00551)
Catechol meta-cleavage, catechol => acetyl-CoA / 4-methylcatechol => propanoyl-CoA (M00569)
